One subsystem of filtered-Reactions.tbl (DriesClose/Validation-PaRMMoSaHN), a genome-scale metabolic model of an organism or community that the file does not name: 3 reactions and 4 genes.

1. ATP:L-aspartate 4-phosphotransferase, EC 2.7.2.4
   ATP + L-Aspartate <-> ADP + 4-Phospho-L-aspartate  (cytosol)
   Genes: OCPOBL_13470
   KEGG R00480; MetaNetX MNXR96085

2. L-Aspartate-4-semialdehyde:NADP+ oxidoreductase (phosphorylating), EC 1.2.1.11
   Phosphate + NADP + L-Aspartate4-semialdehyde <-> H+ + NADPH + 4-Phospho-L-aspartate  (cytosol)
   Genes: OCPOBL_04225
   KEGG R02291; MetaNetX MNXR96039

3. L-Aspartate-4-semialdehyde hydro-lyase (adding pyruvate and cyclizing), EC 4.3.3.7, 4.2.1.52
   Pyruvate + L-Aspartate4-semialdehyde -> H+ + H2O + (2S,4S)-4-Hydroxy-2,3,4,5-tetrahydrodipicolinate  (cytosol)
   Genes: OCPOBL_08355 or OCPOBL_15620

Genes: OCPOBL_13470, OCPOBL_04225, OCPOBL_08355, OCPOBL_15620

Subsystem: dipicolinate biosynthesis